Microbial metabolism in diverse environments - Campylobacter coli RM1875
KEGG pathway ccf01120
Organism: Campylobacter coli RM1875 (Prokaryotes > Bacteria > Campylobacterota > Campylobacter)
Genes are placed on KEGG's reference pathway by orthology. The organism may not use every step.
Class: Pathway map

[Pentose phosphate pathway, non-oxidative phase, fructose-6P => ribose-5P (module M00007, complete in this genome)]
1) D-Fructose 6-phosphate + D-Glyceraldehyde 3-phosphate <=> D-Erythrose 4-phosphate + D-Xylulose 5-phosphate (R01067, EC 2.2.1.1). Catalysed by transketolase: YSQ_00575.
2) D-Erythrose 4-phosphate + D-Fructose 6-phosphate <=> Sedoheptulose 7-phosphate + D-Glyceraldehyde 3-phosphate. Sedoheptulose 7-phosphate + D-Glyceraldehyde 3-phosphate <=> D-Erythrose 4-phosphate + D-Fructose 6-phosphate (R08575, EC 2.2.1.2). Catalysed by transaldolase: YSQ_08505.
3) Sedoheptulose 7-phosphate + D-Glyceraldehyde 3-phosphate <=> D-Ribose 5-phosphate + D-Xylulose 5-phosphate (R01641, EC 2.2.1.1). Catalysed by transketolase: YSQ_00575.
4) D-Xylulose 5-phosphate <=> D-Ribulose 5-phosphate. D-Ribulose 5-phosphate <=> D-Xylulose 5-phosphate (R01529, EC 5.1.3.1). Catalysed by ribulose-phosphate 3-epimerase: YSQ_07610.
5) D-Ribulose 5-phosphate <=> D-Ribose 5-phosphate. D-Ribose 5-phosphate <=> D-Ribulose 5-phosphate (R01056, EC 5.3.1.6). Catalysed by ribose 5-phosphate isomerase B: YSQ_04600.

[Dissimilatory nitrate reduction, nitrate => ammonia (module M00530, complete in this genome)]
1) Nitrate => Nitrite. Nitrite + Acceptor + H2O <=> Nitrate + Reduced acceptor (R00798, EC 1.7.99.-). Catalysed by nitrate reductase (cytochrome): YSQ_05505; nitrate reductase (cytochrome), electron transfer subunit: YSQ_05490. Alternatively: 2 Ferrocytochrome + Nitrate <=> 2 Ferricytochrome + Nitrite + H2O (R03071, EC 1.9.6.1). Catalysed by nitrate reductase (cytochrome): YSQ_05505.
2) Nitrite <=> Ammonia. Ammonia + 2 H2O + 6 Ferricytochrome c <=> Nitrite + 6 Ferrocytochrome c + 6 H+ (R05712, EC 1.7.2.2). Catalysed by nitrite reductase (cytochrome c-552): YSQ_02065; cytochrome c nitrite reductase small subunit: YSQ_02060.

[Phosphate acetyltransferase-acetate kinase pathway, acetyl-CoA => acetate (module M00579, complete in this genome)]
1) Acetyl-CoA <=> Acetyl phosphate. Acetyl-CoA + Orthophosphate <=> CoA + Acetyl phosphate (R00230, EC 2.3.1.8). Catalysed by phosphate acetyltransferase: YSQ_05905.
2) Acetyl phosphate <=> Acetate. ATP + Acetate <=> ADP + Acetyl phosphate (R00315, EC 2.7.2.1). Catalysed by acetate kinase: YSQ_05900.

[Reductive citrate cycle (Arnon-Buchanan cycle) (module M00173, partly present)]
1) Acetyl-CoA <=> Pyruvate. 2 Reduced ferredoxin + Acetyl-CoA + CO2 + 2 H+ <=> 2 Oxidized ferredoxin + Pyruvate + CoA (R01196, EC 1.2.7.1, 1.2.7.11). Catalysed by 2-oxoglutarate/2-oxoacid ferredoxin oxidoreductase subunit alpha: YSQ_07175; 2-oxoglutarate/2-oxoacid ferredoxin oxidoreductase subunit beta: YSQ_07170; pyruvate-ferredoxin/flavodoxin oxidoreductase: YSQ_01530. Alternatively: Pyruvate + CoA + Oxidized flavodoxin <=> Acetyl-CoA + CO2 + Reduced flavodoxin (R10866, EC 1.2.8.1). Catalysed by pyruvate-ferredoxin/flavodoxin oxidoreductase: YSQ_01530.
2) Pyruvate <=> Phosphoenolpyruvate. Reaction R00199 or R00206. No gene is listed for this step.
3) Phosphoenolpyruvate <=> Oxaloacetate. Reaction R00345. No gene is listed for this step.
- Alternative to steps 2-3: Pyruvate <=> Oxaloacetate. ATP + Pyruvate + HCO3- <=> ADP + Orthophosphate + Oxaloacetate (R00344, EC 6.4.1.1). Catalysed by pyruvate carboxylase subunit A: YSQ_03835; pyruvate carboxylase subunit B: YSQ_04560.
4) Oxaloacetate <=> (S)-Malate. (S)-Malate + NAD+ <=> Oxaloacetate + NADH + H+ (R00342, EC 1.1.1.37). Catalysed by malate dehydrogenase: YSQ_07195.
5) (S)-Malate <=> Fumarate. (S)-Malate <=> Fumarate + H2O (R01082, EC 4.2.1.2). Catalysed by fumarate hydratase, class II: fumC (YSQ_02030).
6) Fumarate <=> Succinate. Quinone + Succinate <=> Hydroquinone + Fumarate (R02164, EC 1.3.5.1). Catalysed by succinate dehydrogenase flavoprotein subunit: YSQ_07840; succinate dehydrogenase iron-sulfur subunit: frdB (YSQ_07835); succinate dehydrogenase subunit C: YSQ_07845.
7) Succinate <=> Succinyl-CoA. ATP + Succinate + CoA <=> ADP + Orthophosphate + Succinyl-CoA (R00405, EC 6.2.1.5). Catalysed by succinyl-CoA synthetase alpha subunit: YSQ_07185; succinyl-CoA synthetase beta subunit: sucC (YSQ_07190).
8) Succinyl-CoA <=> 2-Oxoglutarate. 2 Reduced ferredoxin + Succinyl-CoA + CO2 + 2 H+ <=> 2 Oxidized ferredoxin + 2-Oxoglutarate + CoA (R01197, EC 1.2.7.11, 1.2.7.3). Catalysed by 2-oxoglutarate/2-oxoacid ferredoxin oxidoreductase subunit alpha: YSQ_07175; 2-oxoglutarate/2-oxoacid ferredoxin oxidoreductase subunit beta: YSQ_07170; 2-oxoglutarate ferredoxin oxidoreductase subunit delta: oorD (YSQ_07180); 2-oxoglutarate ferredoxin oxidoreductase subunit gamma: oorC (YSQ_07165).
9) 2-Oxoglutarate <=> Isocitrate. Isocitrate + NADP+ <=> 2-Oxoglutarate + CO2 + NADPH + H+ (R00267, EC 1.1.1.42). Catalysed by isocitrate dehydrogenase: YSQ_07200.
10) Isocitrate <=> cis-Aconitate. Isocitrate <=> cis-Aconitate + H2O (R01900, EC 4.2.1.3). Catalysed by aconitate hydratase 2 / 2-methylisocitrate dehydratase: YSQ_05230.
11) cis-Aconitate <=> Citrate. Citrate <=> cis-Aconitate + H2O (R01325, EC 4.2.1.3). Catalysed by aconitate hydratase 2 / 2-methylisocitrate dehydratase: YSQ_05230.
12) Citrate <=> (3S)-Citryl-CoA. Reaction R01322. No gene is listed for this step.
13) (3S)-Citryl-CoA <=> Oxaloacetate + Acetyl-CoA. Reaction R00354. No gene is listed for this step.

[Reductive pentose phosphate cycle (Calvin cycle) (module M00165, partly present)]
1) CO2 + D-Ribulose 1,5-bisphosphate <=> 3-Phospho-D-glycerate. Reaction R00024. No gene is listed for this step.
2) 3-Phospho-D-glycerate <=> 3-Phospho-D-glyceroyl phosphate. ATP + 3-Phospho-D-glycerate <=> ADP + 3-Phospho-D-glyceroyl phosphate (R01512, EC 2.7.2.3). Catalysed by phosphoglycerate kinase: pgk (YSQ_01860).
3) 3-Phospho-D-glyceroyl phosphate <=> D-Glyceraldehyde 3-phosphate. D-Glyceraldehyde 3-phosphate + Orthophosphate + NAD+ <=> 3-Phospho-D-glyceroyl phosphate + NADH + H+ (R01061, EC 1.2.1.12). Catalysed by glyceraldehyde 3-phosphate dehydrogenase (phosphorylating): YSQ_01855.
4) D-Glyceraldehyde 3-phosphate <=> Glycerone phosphate (R01015, EC 5.3.1.1). Catalysed by triosephosphate isomerase (TIM): YSQ_01865.
5) D-Glyceraldehyde 3-phosphate + Glycerone phosphate <=> D-Fructose 1,6-bisphosphate. D-Fructose 1,6-bisphosphate <=> Glycerone phosphate + D-Glyceraldehyde 3-phosphate (R01068, EC 4.1.2.13). Catalysed by fructose-bisphosphate aldolase, class II: YSQ_02585.
6) D-Fructose 1,6-bisphosphate <=> D-Fructose 6-phosphate. D-Fructose 1,6-bisphosphate + H2O <=> D-Fructose 6-phosphate + Orthophosphate (R00762, EC 3.1.3.11). Catalysed by fructose-1,6-bisphosphatase I: YSQ_05210.
7) D-Fructose 6-phosphate + D-Glyceraldehyde 3-phosphate <=> D-Erythrose 4-phosphate + D-Xylulose 5-phosphate. Reaction R01067 (YSQ_00575), as in step 1 of module M00007.
8) D-Erythrose 4-phosphate + Glycerone phosphate <=> Sedoheptulose 1,7-bisphosphate. Sedoheptulose 1,7-bisphosphate <=> Glycerone phosphate + D-Erythrose 4-phosphate (R01829, EC 4.1.2.13). Catalysed by fructose-bisphosphate aldolase, class II: YSQ_02585.
9) From the product of step 7: D-Erythrose 4-phosphate + D-Fructose 6-phosphate <=> Sedoheptulose 7-phosphate + D-Glyceraldehyde 3-phosphate. Reaction R08575 (YSQ_08505), as in step 2 of module M00007.
10) From the product of step 8: Sedoheptulose 1,7-bisphosphate <=> Sedoheptulose 7-phosphate. Reaction R01845. No gene is listed for this step.
11) Sedoheptulose 7-phosphate + D-Glyceraldehyde 3-phosphate <=> D-Ribose 5-phosphate + D-Xylulose 5-phosphate. Reaction R01641 (YSQ_00575), as in step 3 of module M00007.
12) D-Ribose 5-phosphate <=> D-Ribulose 5-phosphate. Reaction R01056 (YSQ_04600), as in step 5 of module M00007.
13) From the product of step 11: D-Xylulose 5-phosphate <=> D-Ribulose 5-phosphate. Reaction R01529 (YSQ_07610), as in step 4 of module M00007.
14) D-Ribulose 5-phosphate <=> D-Ribulose 1,5-bisphosphate. Reaction R01523. No gene is listed for this step.

[Pentose phosphate pathway (Pentose phosphate cycle) (module M00004, partly present)]
1) beta-D-Glucose 6-phosphate <=> D-Glucono-1,5-lactone 6-phosphate. Reaction R02736 or R10907. No gene is listed for this step.
2) D-Glucono-1,5-lactone 6-phosphate <=> 6-Phospho-D-gluconate. Reaction R02035. No gene is listed for this step.
3) 6-Phospho-D-gluconate <=> D-Ribulose 5-phosphate. Reaction R01528 or R10221. No gene is listed for this step.
4) D-Ribulose 5-phosphate <=> D-Xylulose 5-phosphate. Reaction R01529 (YSQ_07610), as in step 4 of module M00007.
5) From the product of step 3: D-Ribulose 5-phosphate <=> D-Ribose 5-phosphate. Reaction R01056 (YSQ_04600), as in step 5 of module M00007.
6) D-Ribose 5-phosphate + D-Xylulose 5-phosphate <=> Sedoheptulose 7-phosphate + D-Glyceraldehyde 3-phosphate. Reaction R01641 (YSQ_00575), as in step 3 of module M00007.
7) Sedoheptulose 7-phosphate + D-Glyceraldehyde 3-phosphate <=> D-Erythrose 4-phosphate + D-Fructose 6-phosphate. Reaction R08575 (YSQ_08505), as in step 2 of module M00007.
8) D-Erythrose 4-phosphate + D-Xylulose 5-phosphate <=> D-Fructose 6-phosphate + D-Glyceraldehyde 3-phosphate. Reaction R01067 (YSQ_00575), as in step 1 of module M00007.
9) D-Fructose 6-phosphate <=> alpha-D-Glucose 6-phosphate. alpha-D-Glucose 6-phosphate <=> D-Fructose 6-phosphate (R13199, EC 5.3.1.9). Catalysed by glucose-6-phosphate isomerase: YSQ_01225.
10) alpha-D-Glucose 6-phosphate <=> beta-D-Glucose 6-phosphate (R02739, EC 5.3.1.9). Catalysed by glucose-6-phosphate isomerase: YSQ_01225.

[Methylcitrate cycle (module M00982, partly present)]
1) Oxaloacetate + Propanoyl-CoA <=> 2-Methylcitrate. 2-Methylcitrate + CoA <=> Propanoyl-CoA + Oxaloacetate + H2O (R00931, EC 2.3.3.5). Catalysed by 2-methylcitrate synthase: YSQ_08565.
2) 2-Methylcitrate <=> 2-Methyl-trans-aconitate. Reaction R11263. No gene is listed for this step.
3) 2-Methyl-trans-aconitate <=> (Z)-But-2-ene-1,2,3-tricarboxylate. Reaction R11264. No gene is listed for this step.
- Alternative to steps 2-3: 2-Methylcitrate <=> (Z)-But-2-ene-1,2,3-tricarboxylate. 2-Methylcitrate <=> (Z)-But-2-ene-1,2,3-tricarboxylate + H2O (R04424, EC 4.2.1.79). Catalysed by 2-methylcitrate dehydratase: prpD (YSQ_08560).
4) (Z)-But-2-ene-1,2,3-tricarboxylate <=> (2S,3R)-3-Hydroxybutane-1,2,3-tricarboxylate. (2S,3R)-3-Hydroxybutane-1,2,3-tricarboxylate <=> (Z)-But-2-ene-1,2,3-tricarboxylate + H2O (R04425, EC 4.2.1.99). Catalysed by aconitate hydratase 2 / 2-methylisocitrate dehydratase: YSQ_05230.
5) (2S,3R)-3-Hydroxybutane-1,2,3-tricarboxylate <=> Succinate. (2S,3R)-3-Hydroxybutane-1,2,3-tricarboxylate <=> Pyruvate + Succinate (R00409, EC 4.1.3.30). Catalysed by methylisocitrate lyase: prpB (YSQ_08570).
6) Succinate <=> Fumarate. Reaction R02164 (YSQ_07840, frdB, YSQ_07845), as in step 6 of module M00173.
7) Fumarate <=> (S)-Malate. Reaction R01082 (fumC), as in step 5 of module M00173.
8) (S)-Malate <=> Oxaloacetate. Reaction R00342 (YSQ_07195), as in step 4 of module M00173. Alternatively: (S)-Malate + Quinone <=> Oxaloacetate + Hydroquinone (R00361, EC 1.1.5.4). Catalysed by malate dehydrogenase (quinone): YSQ_07920.

[Further reactions]
- Acetyl-CoA <=> Malonyl-CoA. ATP + Acetyl-CoA + HCO3- <=> ADP + Orthophosphate + Malonyl-CoA (R00742, EC 6.4.1.2). Catalysed by acetyl-CoA carboxylase, biotin carboxylase subunit: YSQ_02410; acetyl-CoA carboxylase carboxyl transferase subunit alpha: YSQ_07660; acetyl-CoA carboxylase carboxyl transferase subunit beta: YSQ_09265; acetyl-CoA carboxylase biotin carboxyl carrier protein: YSQ_02405.
- 2-Hydroxymuconate <=> gamma-Oxalocrotonate (R03966, EC 5.3.2.6). Catalysed by 4-oxalocrotonate tautomerase: YSQ_02620, YSQ_08620.
- 4-Hydroxy-2-oxopentanoate <=> Pyruvate + Acetaldehyde. Acetaldehyde + Pyruvate <=> 4-Hydroxy-2-oxopentanoate (R00750, EC 4.1.3.39). Catalysed by 4-hydroxy 2-oxovalerate aldolase: YSQ_01790.
- 2-Hydroxy-5-methyl-cis,cis-muconate <=> 2-Oxo-5-methyl-cis-muconate (R05389, EC 5.3.2.6). Catalysed by 4-oxalocrotonate tautomerase: YSQ_02620, YSQ_08620.
- Oxaloacetate + Acetyl-CoA <=> Citrate. Citrate + CoA <=> Acetyl-CoA + H2O + Oxaloacetate (R00351, EC 2.3.3.1, 2.3.3.5). Catalysed by citrate synthase: gltA (YSQ_09610); 2-methylcitrate synthase: YSQ_08565.
- Isocitrate <=> Oxalosuccinate. Isocitrate + NADP+ <=> Oxalosuccinate + NADPH + H+ (R01899, EC 1.1.1.42). Catalysed by isocitrate dehydrogenase: YSQ_07200.
- Oxalosuccinate <=> 2-Oxoglutarate. Oxalosuccinate <=> 2-Oxoglutarate + CO2 (R00268, EC 1.1.1.42). Catalysed by isocitrate dehydrogenase: YSQ_07200.
- 2-Oxoglutarate <=> L-Glutamate. L-Glutamate + NADP+ + H2O <=> 2-Oxoglutarate + Ammonia + NADPH + H+ (R00248, EC 1.4.1.13). Catalysed by glutamate synthase (NADPH) large chain: YSQ_00060; glutamate synthase (NADPH) small chain: YSQ_00065.
- L-Lysine <=> D-Lysine (R00460, EC 5.1.1.10). Catalysed by amino-acid racemase: YSQ_00430.
- Glycine <=> L-Serine. 5,10-Methylenetetrahydrofolate + Glycine + H2O <=> Tetrahydrofolate + L-Serine (R00945, EC 2.1.2.1). Catalysed by glycine hydroxymethyltransferase: YSQ_07875.
- 2-Phospho-D-glycerate <=> Phosphoenolpyruvate. 2-Phospho-D-glycerate <=> Phosphoenolpyruvate + H2O (R00658, EC 4.2.1.11). Catalysed by enolase 1/2/3: eno (YSQ_09570).
- Acetate <=> Acetyl-CoA. ATP + Acetate + CoA <=> AMP + Diphosphate + Acetyl-CoA (R00235, EC 6.2.1.1). Catalysed by acetyl-CoA synthetase: YSQ_01215.
- 10-Formyltetrahydrofolate <=> 5,10-Methenyltetrahydrofolate. 5,10-Methenyltetrahydrofolate + H2O <=> 10-Formyltetrahydrofolate + H+ (R01655, EC 3.5.4.9). Catalysed by methylenetetrahydrofolate dehydrogenase (NADP+) / methenyltetrahydrofolate cyclohydrolase: YSQ_05135.
- 5,10-Methenyltetrahydrofolate <=> 5,10-Methylenetetrahydrofolate. 5,10-Methylenetetrahydrofolate + NADP+ <=> 5,10-Methenyltetrahydrofolate + NADPH (R01220, EC 1.5.1.5). Catalysed by methylenetetrahydrofolate dehydrogenase (NADP+) / methenyltetrahydrofolate cyclohydrolase: YSQ_05135.
- 5,10-Methylenetetrahydrofolate <=> 5-Methyltetrahydrofolate. 5-Methyltetrahydrofolate + NAD+ <=> 5,10-Methylenetetrahydrofolate + NADH + H+ (R07168, EC 1.5.1.54). Catalysed by methylenetetrahydrofolate reductase (NADH): YSQ_02975.
- (2R)-3-Sulfolactate <=> 3-Sulfopyruvate. (2R)-3-Sulfolactate + NAD+ <=> 3-Sulfopyruvate + NADH + H+ (R07136, EC 1.1.1.37). Catalysed by malate dehydrogenase: YSQ_07195.
- L-Aspartate <=> 4-Phospho-L-aspartate. ATP + L-Aspartate <=> ADP + 4-Phospho-L-aspartate (R00480, EC 2.7.2.4). Catalysed by aspartate kinase: YSQ_02515.
- 4-Phospho-L-aspartate <=> L-Aspartate 4-semialdehyde. L-Aspartate 4-semialdehyde + Orthophosphate + NADP+ <=> 4-Phospho-L-aspartate + NADPH + H+ (R02291, EC 1.2.1.11). Catalysed by aspartate-semialdehyde dehydrogenase: YSQ_03905.
- D-Altronate <=> 2-Dehydro-3-deoxy-D-gluconate. D-Altronate <=> 2-Dehydro-3-deoxy-D-gluconate + H2O (R01540, EC 4.2.1.7). Catalysed by altronate dehydratase small subunit: YSQ_07430; altronate dehydratase large subunit: YSQ_07425.
- Oxaloacetate <=> Phosphoenolpyruvate. ATP + Oxaloacetate <=> ADP + Phosphoenolpyruvate + CO2 (R00341, EC 4.1.1.49). Catalysed by phosphoenolpyruvate carboxykinase (ATP): YSQ_04565.
- (S)-Malate <=> Pyruvate + CO2. (S)-Malate + NADP+ <=> Pyruvate + CO2 + NADPH + H+ (R00216, EC 1.1.1.40). Catalysed by malate dehydrogenase (oxaloacetate-decarboxylating)(NADP+): YSQ_02425.
- Sulfate <=> Adenylyl sulfate. ATP + Sulfate <=> Diphosphate + Adenylyl sulfate (R00529, EC 2.7.7.4). Catalysed by sulfate adenylyltransferase: YSQ_00820.
- Glycolaldehyde <=> Glycolate. Glycolaldehyde + NAD+ + H2O <=> Glycolate + NADH + H+ (R01333, EC 1.2.1.21). Catalysed by lactaldehyde dehydrogenase / glycolaldehyde dehydrogenase: YSQ_07395.
- Glycolate <=> Glyoxylate. Glycolate + Oxygen <=> Glyoxylate + Hydrogen peroxide (R00475, EC 1.1.3.15). Catalysed by glycolate dehydrogenase FAD-linked subunit: YSQ_02900; glycolate dehydrogenase iron-sulfur subunit: YSQ_04085.
- Glycolate <=> Glyoxylate. Glycolate + Acceptor <=> Glyoxylate + Reduced acceptor (R00476, EC 1.1.99.14). Catalysed by glycolate dehydrogenase FAD-linked subunit: YSQ_02900; glycolate dehydrogenase iron-sulfur subunit: YSQ_04085.
- Pyruvate <=> Phosphoenolpyruvate. ATP + Pyruvate <=> ADP + Phosphoenolpyruvate (R00200, EC 2.7.1.40). Catalysed by pyruvate kinase: YSQ_07925.
- L-Glutamate <=> L-Glutamine. 2 L-Glutamate + NADP+ <=> L-Glutamine + 2-Oxoglutarate + NADPH + H+ (R00114, EC 1.4.1.13). Catalysed by glutamate synthase (NADPH) large chain: YSQ_00060; glutamate synthase (NADPH) small chain: YSQ_00065.
- L-Glutamate <=> L-Glutamyl-tRNA(Glu). tRNA(Glu) + L-Glutamate + ATP <=> L-Glutamyl-tRNA(Glu) + Diphosphate + AMP (R05578, EC 6.1.1.17). Catalysed by glutamyl-tRNA synthetase: YSQ_02420, YSQ_05185.
- L-Glutamyl-tRNA(Glu) <=> (S)-4-Amino-5-oxopentanoate. L-Glutamyl-tRNA(Glu) + NADPH + H+ <=> (S)-4-Amino-5-oxopentanoate + tRNA(Glu) + NADP+ (R04109, EC 1.2.1.70). Catalysed by glutamyl-tRNA reductase: YSQ_07145.
- (S)-4-Amino-5-oxopentanoate <=> 5-Aminolevulinate. 5-Aminolevulinate <=> (S)-4-Amino-5-oxopentanoate (R02272, EC 5.4.3.8). Catalysed by glutamate-1-semialdehyde 2,1-aminomutase: YSQ_05145.
- 5-Aminolevulinate <=> Porphobilinogen. 2 5-Aminolevulinate <=> Porphobilinogen + 2 H2O (R00036, EC 4.2.1.24). Catalysed by porphobilinogen synthase: YSQ_04065.
- Porphobilinogen <=> Hydroxymethylbilane. 4 Porphobilinogen + H2O <=> Hydroxymethylbilane + 4 Ammonia (R00084, EC 2.5.1.61). Catalysed by hydroxymethylbilane synthase: YSQ_07130.
- Hydroxymethylbilane <=> Uroporphyrinogen III. Hydroxymethylbilane <=> Uroporphyrinogen III + H2O (R03165, EC 4.2.1.75). Catalysed by uroporphyrinogen-III synthase: YSQ_03585.
- 3-Phospho-D-glycerate <=> 3-Phosphonooxypyruvate. 3-Phospho-D-glycerate + NAD+ <=> 3-Phosphonooxypyruvate + NADH + H+ (R01513, EC 1.1.1.95). Catalysed by D-3-phosphoglycerate dehydrogenase / 2-oxoglutarate reductase: YSQ_04765.
- D-Ribose 5-phosphate <=> 5-Phospho-alpha-D-ribose 1-diphosphate. ATP + D-Ribose 5-phosphate <=> AMP + 5-Phospho-alpha-D-ribose 1-diphosphate (R01049, EC 2.7.6.1). Catalysed by ribose-phosphate pyrophosphokinase: YSQ_04635.
- L-Serine <=> O-Acetyl-L-serine. L-Serine + Acetyl-CoA <=> O-Acetyl-L-serine + CoA (R00586, EC 2.3.1.30). Catalysed by serine O-acetyltransferase: YSQ_05590.
- Hydrogen sulfide + O-Acetyl-L-serine <=> Acetate + L-Cysteine. O-Acetyl-L-serine + Hydrogen sulfide <=> L-Cysteine + Acetate (R00897, EC 2.5.1.47). Catalysed by cysteine synthase: YSQ_04665.
- L-Serine <=> 5,10-Methylenetetrahydromethanopterin. L-Serine + 5,6,7,8-Tetrahydromethanopterin <=> 5,10-Methylenetetrahydromethanopterin + Glycine + H2O (R09099, EC 2.1.2.1). Catalysed by glycine hydroxymethyltransferase: YSQ_07875.
- 2-Phospho-D-glycerate <=> 3-Phospho-D-glycerate (R01518, EC 5.4.2.12). Catalysed by 2,3-bisphosphoglycerate-independent phosphoglycerate mutase: YSQ_07690.
- alpha-D-Glucose 6-phosphate <=> beta-D-Fructose 6-phosphate (R02740, EC 5.3.1.9). Catalysed by glucose-6-phosphate isomerase: YSQ_01225.
- 4-Hydroxybenzoate <=> Phenol. 4-Hydroxybenzoate <=> Phenol + CO2 (R01238, EC 4.1.1.61). Catalysed by flavin prenyltransferase: YSQ_05565.
- Formate <=> CO2. Formate + NAD+ <=> H+ + CO2 + NADH (R00519, EC 1.17.1.9). Catalysed by formate dehydrogenase major subunit: YSQ_01325, YSQ_01330; formate dehydrogenase iron-sulfur subunit: YSQ_01335; formate dehydrogenase subunit gamma: YSQ_01340.
- L-Aspartate 4-semialdehyde <=> (2S,4S)-4-Hydroxy-2,3,4,5-tetrahydrodipicolinate. L-Aspartate 4-semialdehyde + Pyruvate <=> (2S,4S)-4-Hydroxy-2,3,4,5-tetrahydrodipicolinate + H2O (R10147, EC 4.3.3.7). Catalysed by 4-hydroxy-tetrahydrodipicolinate synthase: YSQ_05370.
- 5-Hydroxyisourate <=> 5-Hydroxy-2-oxo-4-ureido-2,5-dihydro-1H-imidazole-5-carboxylate. 5-Hydroxyisourate + H2O <=> 5-Hydroxy-2-oxo-4-ureido-2,5-dihydro-1H-imidazole-5-carboxylate (R06601, EC 3.5.2.17). Catalysed by 5-hydroxyisourate hydrolase: YSQ_05775.
- Ammonia <=> L-Glutamine. ATP + L-Glutamate + Ammonia <=> ADP + Orthophosphate + L-Glutamine (R00253, EC 6.3.1.2). Catalysed by glutamine synthetase: glnA (YSQ_05855).
- 3'-Phosphoadenylyl sulfate <=> Adenylyl sulfate. 3'-Phosphoadenylyl sulfate + H2O <=> Adenylyl sulfate + Orthophosphate (R00508, EC 3.1.3.7). Catalysed by 3'(2'), 5'-bisphosphate nucleotidase: YSQ_09605.
- D-Glucose 1-phosphate <=> UDP-glucose. UTP + D-Glucose 1-phosphate <=> Diphosphate + UDP-glucose (R00289, EC 2.7.7.9). Catalysed by UTP--glucose-1-phosphate uridylyltransferase: YSQ_01220.
- O-Phospho-L-serine <=> L-Serine. O-Phospho-L-serine + H2O <=> L-Serine + Orthophosphate (R00582, EC 3.1.3.3). Catalysed by phosphoserine phosphatase: YSQ_08500.
- Ethanol <=> Acetaldehyde. Ethanol + NADP+ <=> Acetaldehyde + NADPH + H+ (R00746, EC 1.1.1.2). Catalysed by alcohol dehydrogenase (NADP+): YSQ_01150.
- D-Fructose 1-phosphate <=> Glycerone phosphate. D-Fructose 1-phosphate <=> Glycerone phosphate + D-Glyceraldehyde (R02568, EC 4.1.2.13). Catalysed by fructose-bisphosphate aldolase, class II: YSQ_02585.
- D-Glucose 1-phosphate <=> alpha-D-Glucose 6-phosphate (R00959, EC 5.4.2.2). Catalysed by phosphomannomutase / phosphoglucomutase: YSQ_01835.
- L-Homoserine <=> O-Phospho-L-homoserine. ATP + L-Homoserine <=> ADP + O-Phospho-L-homoserine (R01771, EC 2.7.1.39). Catalysed by homoserine kinase: YSQ_09230.
- O-Phospho-L-homoserine <=> L-Threonine. O-Phospho-L-homoserine + H2O <=> L-Threonine + Orthophosphate (R01466, EC 4.2.3.1). Catalysed by threonine synthase: YSQ_05340.
- L-Homoserine <=> L-Aspartate 4-semialdehyde. L-Homoserine + NAD+ <=> L-Aspartate 4-semialdehyde + NADH + H+ (R01773, EC 1.1.1.3). Catalysed by homoserine dehydrogenase: YSQ_08915.
- L-Homoserine <=> L-Aspartate 4-semialdehyde. L-Homoserine + NADP+ <=> L-Aspartate 4-semialdehyde + NADPH + H+ (R01775, EC 1.1.1.3). Catalysed by homoserine dehydrogenase: YSQ_08915.
- L-Homoserine <=> O-Succinyl-L-homoserine. Succinyl-CoA + L-Homoserine <=> CoA + O-Succinyl-L-homoserine (R01777, EC 2.3.1.46). Catalysed by homoserine O-succinyltransferase/O-acetyltransferase: YSQ_09850.
- (S)-Lactaldehyde <=> (S)-Lactate. (S)-Lactaldehyde + NAD+ + H2O <=> (S)-Lactate + NADH + H+ (R01446, EC 1.2.1.22). Catalysed by lactaldehyde dehydrogenase / glycolaldehyde dehydrogenase: YSQ_07395.
- (S)-Lactate <=> Pyruvate. (S)-Lactate + NAD+ <=> Pyruvate + NADH + H+ (R00703, EC 1.1.1.27). Catalysed by L-lactate dehydrogenase: YSQ_03140.
- N-Succinyl-LL-2,6-diaminoheptanedioate <=> LL-2,6-Diaminoheptanedioate. N-Succinyl-LL-2,6-diaminoheptanedioate + H2O <=> Succinate + LL-2,6-Diaminoheptanedioate (R02734, EC 3.5.1.18). Catalysed by succinyl-diaminopimelate desuccinylase: YSQ_03760.
- LL-2,6-Diaminoheptanedioate <=> meso-2,6-Diaminoheptanedioate (R02735, EC 5.1.1.7). Catalysed by diaminopimelate epimerase: YSQ_01250.
- meso-2,6-Diaminoheptanedioate <=> L-Lysine. meso-2,6-Diaminoheptanedioate <=> L-Lysine + CO2 (R00451, EC 4.1.1.20). Catalysed by diaminopimelate decarboxylase: YSQ_08320.
- D-Allose 6-phosphate <=> D-Allulose 6-phosphate (R09030, EC 5.3.1.6). Catalysed by ribose 5-phosphate isomerase B: YSQ_04600.
- O-Phospho-L-serine <=> 3-Phosphonooxypyruvate. O-Phospho-L-serine + 2-Oxoglutarate <=> 3-Phosphonooxypyruvate + L-Glutamate (R04173, EC 2.6.1.52). Catalysed by phosphoserine aminotransferase: YSQ_08245.
- 2,3,4,5-Tetrahydrodipicolinate <=> (2S,4S)-4-Hydroxy-2,3,4,5-tetrahydrodipicolinate. 2,3,4,5-Tetrahydrodipicolinate + NAD+ + H2O <=> (2S,4S)-4-Hydroxy-2,3,4,5-tetrahydrodipicolinate + NADH + H+ (R04198, EC 1.17.1.8). Catalysed by 4-hydroxy-tetrahydrodipicolinate reductase: YSQ_08870.
- 2,3,4,5-Tetrahydrodipicolinate <=> (2S,4S)-4-Hydroxy-2,3,4,5-tetrahydrodipicolinate. 2,3,4,5-Tetrahydrodipicolinate + NADP+ + H2O <=> (2S,4S)-4-Hydroxy-2,3,4,5-tetrahydrodipicolinate + NADPH + H+ (R04199, EC 1.17.1.8). Catalysed by 4-hydroxy-tetrahydrodipicolinate reductase: YSQ_08870.
- 2,3,4,5-Tetrahydrodipicolinate <=> N-Succinyl-2-L-amino-6-oxoheptanedioate. Succinyl-CoA + 2,3,4,5-Tetrahydrodipicolinate + H2O <=> CoA + N-Succinyl-2-L-amino-6-oxoheptanedioate (R04365, EC 2.3.1.117). Catalysed by 2,3,4,5-tetrahydropyridine-2,6-dicarboxylate N-succinyltransferase: YSQ_00840.
- N-Succinyl-LL-2,6-diaminoheptanedioate <=> N-Succinyl-2-L-amino-6-oxoheptanedioate. N-Succinyl-LL-2,6-diaminoheptanedioate + 2-Oxoglutarate <=> N-Succinyl-2-L-amino-6-oxoheptanedioate + L-Glutamate (R04475, EC 2.6.1.17). Catalysed by acetylornithine/N-succinyldiaminopimelate aminotransferase: YSQ_08800.
- Phenylacetonitrile <=> Phenylacetic acid. Phenylacetonitrile + 2 H2O <=> Phenylacetic acid + Ammonia (R07855, EC 3.5.5.1). Catalysed by nitrilase: YSQ_03700.
- Benzonitrile <=> Benzoate. Benzonitrile + 2 H2O <=> Benzoate + Ammonia (R05591, EC 3.5.5.1). Catalysed by nitrilase: YSQ_03700.
- 2-Dehydro-3-deoxy-L-fuconate <=> (S)-Lactaldehyde. 2-Dehydro-3-deoxy-L-fuconate <=> Pyruvate + (S)-Lactaldehyde (R13181, EC 4.1.2.64). Catalysed by 2-dehydro-3-deoxy-L-fuconate aldolase: YSQ_07435.
- beta-L-Fucopyranose <=> L-Fucono-1,5-lactone. beta-L-Fucopyranose + NADP+ <=> L-Fucono-1,5-lactone + NADPH + H+ (R13105, EC 1.1.1.435). Catalysed by L-fucose dehydrogenase: YSQ_07415.

[Modules complete in this genome]
- Pentose phosphate pathway, non-oxidative phase, fructose-6P => ribose-5P (M00007)
- Dissimilatory nitrate reduction, nitrate => ammonia (M00530)
- Phosphate acetyltransferase-acetate kinase pathway, acetyl-CoA => acetate (M00579)

[Related pathways]
- Glycolysis / Gluconeogenesis; Citrate cycle (TCA cycle); Pentose phosphate pathway; Pentose and glucuronate interconversions; Fructose and mannose metabolism; Purine metabolism; Glycine, serine and threonine metabolism; Lysine biosynthesis; Tyrosine metabolism; Phenylalanine metabolism; Benzoate degradation; Inositol phosphate metabolism; Pyruvate metabolism; Dioxin degradation; Xylene degradation; Aminobenzoate degradation; Glyoxylate and dicarboxylate metabolism; Methane metabolism; Carbon fixation by Calvin cycle; Other carbon fixation pathways; Vitamin B6 metabolism; Nicotinate and nicotinamide metabolism; Nitrogen metabolism; Sulfur metabolism
